Reactions with no subsystem in Escherichia coli (genome 562.19823) (part 4 of 4)
Subsystem of BiGGr 562_19823, a genome-scale metabolic model of Escherichia coli (genome 562.19823). It holds 561 reactions and 219 genes.

429. Phospholipase A2 (phosphatidate, n-C18:0) (periplasm) (__Ecoli_panGEMs__PLIPA2A180pp)
   H2O + 1,2-dioctadecanoyl-sn-glycerol 3-phosphate → 1-stearoyl-sn-glycero-3-phosphate(2-) + hydron + octadecanoate  (periplasm)
   Genes: NOBPDFOK_00564

430. Phospholipase A1 (phosphatidate, n-C18:0) (periplasm) (__Ecoli_panGEMs__PLIPA1A180pp)
   H2O + 1,2-dioctadecanoyl-sn-glycerol 3-phosphate → 2-octadecanoyl-sn-glycerol 3-phosphate + octadecanoate  (periplasm)
   Genes: NOBPDFOK_00564

431. Phospholipase A1 (phosphatidylglycerol, n-C18:0) (periplasm) (__Ecoli_panGEMs__PLIPA1G180pp)
   H2O + Phosphatidylglycerol (dioctadecanoyl, n-C18:0) → 2-Acyl-sn-glycero-3-phosphoglycerol (n-C18:0) + hydron + octadecanoate  (periplasm)
   Genes: NOBPDFOK_00564

432. Phospholipase A2 (phosphatidylglycerol, n-C18:0) (periplasm) (__Ecoli_panGEMs__PLIPA2G180pp)
   H2O + Phosphatidylglycerol (dioctadecanoyl, n-C18:0) → 1-octadecanoyl-sn-glycero-3-phospho-(1'-sn-glycerol)(1-) + hydron + octadecanoate  (periplasm)
   Genes: NOBPDFOK_00564

433. Cardiolipin synthase (periplasmic, n-C18:1) (__Ecoli_panGEMs__CLPNS181pp)
   2 Phosphatidylglycerol (dioctadec-11-enoyl, n-C18:1) ⇌ Cardiolipin (tetraoctadec-11-enoyl, n-C18:1) + glycerol  (periplasm)
   Genes: NOBPDFOK_03311 or NOBPDFOK_03784

434. Cardiolipin hydrolase (periplasm, n-C18:1) (__Ecoli_panGEMs__CLPNH181pp)
   Cardiolipin (tetraoctadec-11-enoyl, n-C18:1) + H2O → hydron + 1,2-dioctadec-11-enoyl-sn-glycerol 3-phosphate + Phosphatidylglycerol (dioctadec-11-enoyl, n-C18:1)  (periplasm)

435. Phospholipase A1 (phosphatidate, n-C18:1) (periplasm) (__Ecoli_panGEMs__PLIPA1A181pp)
   H2O + 1,2-dioctadec-11-enoyl-sn-glycerol 3-phosphate → 2-octadec-11-enoyl-sn-glycerol 3-phosphate + oleate  (periplasm)
   Genes: NOBPDFOK_00564

436. Phospholipase A2 (phosphatidate, n-C18:1) (periplasm) (__Ecoli_panGEMs__PLIPA2A181pp)
   H2O + 1,2-dioctadec-11-enoyl-sn-glycerol 3-phosphate → 1-octadec-11-enoyl-sn-glycerol 3-phosphate + hydron + oleate  (periplasm)
   Genes: NOBPDFOK_00564

437. Lysophospholipase L1 (2-acylglycerophosphotidate, n-C18:1) (periplasm) (__Ecoli_panGEMs__LPLIPAL1A181pp)
   1-octadec-11-enoyl-sn-glycerol 3-phosphate + H2O → sn-glycerol 3-phosphate(2-) + hydron + oleate  (periplasm)
   Genes: NOBPDFOK_04053

438. Phosphatidate phosphatase (periplasmic, n-C18:1) (__Ecoli_panGEMs__PAPA181pp)
   H2O + 1,2-dioctadec-11-enoyl-sn-glycerol 3-phosphate → 1,2-di-[(11Z)-octadecenoyl]glycerol + phosphate  (periplasm)
   Genes: NOBPDFOK_03281

439. Phospholipase A1 (phosphatidylglycerol, n-C18:1) (periplasm) (__Ecoli_panGEMs__PLIPA1G181pp)
   H2O + Phosphatidylglycerol (dioctadec-11-enoyl, n-C18:1) → 2-Acyl-sn-glycero-3-phosphoglycerol (n-C18:1) + hydron + oleate  (periplasm)
   Genes: NOBPDFOK_00564

440. Phospholipase A2 (phosphatidylglycerol, n-C18:1) (periplasm) (__Ecoli_panGEMs__PLIPA2G181pp)
   H2O + Phosphatidylglycerol (dioctadec-11-enoyl, n-C18:1) → 1-Acyl-sn-glycero-3-phosphoglycerol (n-C18:1) + hydron + oleate  (periplasm)
   Genes: NOBPDFOK_00564

441. Lysophospholipase L1 (2-acylglycerophosphoglycerol, n-C18:1) (periplasm) (__Ecoli_panGEMs__LPLIPAL1G181pp)
   1-Acyl-sn-glycero-3-phosphoglycerol (n-C18:1) + H2O → sn-glycero-3-phosphoglycerol(1-) + hydron + oleate  (periplasm)
   Genes: NOBPDFOK_04053

442. Cardiolipin synthase (periplasmic, n-C12:0) (__Ecoli_panGEMs__CLPNS120pp)
   2 Phosphatidylglycerol (didodecanoyl, n-C12:0) ⇌ Cardiolipin (tetradodecanoyl, n-C12:0) + glycerol  (periplasm)
   Genes: NOBPDFOK_03784 or NOBPDFOK_03311

443. Cardiolipin hydrolase (periplasm, n-C12:0) (__Ecoli_panGEMs__CLPNH120pp)
   Cardiolipin (tetradodecanoyl, n-C12:0) + H2O → hydron + 1,2-didodecanoyl-sn-glycerol 3-phosphate + Phosphatidylglycerol (didodecanoyl, n-C12:0)  (periplasm)

444. Phosphatidate phosphatase (periplasmic, n-C12:0) (__Ecoli_panGEMs__PAPA120pp)
   H2O + 1,2-didodecanoyl-sn-glycerol 3-phosphate → 1,2-dilauroyl-sn-glycerol + phosphate  (periplasm)
   Genes: NOBPDFOK_03281

445. Phospholipase A2 (phosphatidate, n-C12:0) (periplasm) (__Ecoli_panGEMs__PLIPA2A120pp)
   H2O + 1,2-didodecanoyl-sn-glycerol 3-phosphate → 1-lauroyl-sn-glycerol 3-phosphate(2-) + dodecanoate + hydron  (periplasm)
   Genes: NOBPDFOK_00564

446. Phospholipase A1 (phosphatidate, n-C12:0) (periplasm) (__Ecoli_panGEMs__PLIPA1A120pp)
   H2O + 1,2-didodecanoyl-sn-glycerol 3-phosphate → 2-dodecanoyl-sn-glycerol 3-phosphate + dodecanoate  (periplasm)
   Genes: NOBPDFOK_00564

447. Phospholipase A1 (phosphatidylglycerol, n-C12:0) (periplasm) (__Ecoli_panGEMs__PLIPA1G120pp)
   H2O + Phosphatidylglycerol (didodecanoyl, n-C12:0) → 2-Acyl-sn-glycero-3-phosphoglycerol (n-C12:0) + dodecanoate + hydron  (periplasm)
   Genes: NOBPDFOK_00564

448. Phospholipase A2 (phosphatidylglycerol, n-C12:0) (periplasm) (__Ecoli_panGEMs__PLIPA2G120pp)
   H2O + Phosphatidylglycerol (didodecanoyl, n-C12:0) → 1-Acyl-sn-glycero-3-phosphoglycerol (n-C12:0) + dodecanoate + hydron  (periplasm)
   Genes: NOBPDFOK_00564

449. Lysophospholipase L1 (2-acylglycerophosphoglycerol, n-C12:0) (periplasm) (__Ecoli_panGEMs__LPLIPAL1G120pp)
   1-Acyl-sn-glycero-3-phosphoglycerol (n-C12:0) + H2O → dodecanoate + sn-glycero-3-phosphoglycerol(1-) + hydron  (periplasm)
   Genes: NOBPDFOK_04053

450. Cardiolipin synthase (periplasmic, n-C16:0) (__Ecoli_panGEMs__CLPNS160pp)
   2 Phosphatidylglycerol (dihexadecanoyl, n-C16:0) ⇌ Cardiolipin (tetrahexadecanoyl, n-C16:0) + glycerol  (periplasm)
   Genes: NOBPDFOK_03784 or NOBPDFOK_03311

451. Cardiolipin hydrolase (periplasm, n-C16:0) (__Ecoli_panGEMs__CLPNH160pp)
   Cardiolipin (tetrahexadecanoyl, n-C16:0) + H2O → hydron + 1,2-dihexadecanoyl-sn-glycerol-3-phosphate(2-) + Phosphatidylglycerol (dihexadecanoyl, n-C16:0)  (periplasm)

452. Apolipoprotein N-acyltransferase (phosphatidylglycerol, periplasm) (__Ecoli_panGEMs__ALPATG160pp)
   Applipoprotein + Phosphatidylglycerol (dihexadecanoyl, n-C16:0) → 2-Acyl-sn-glycero-3-phosphoglycerol (n-C16:0) + Lipoprotein  (periplasm)
   Genes: NOBPDFOK_02877 and NOBPDFOK_03913

453. Phospholipase A2 (phosphatidylglycerol, n-C16:0) (periplasm) (__Ecoli_panGEMs__PLIPA2G160pp)
   H2O + Phosphatidylglycerol (dihexadecanoyl, n-C16:0) → 1-hexadecanoyl-sn-glycero-3-phospho-(1'-sn-glycerol)(1-) + hydron + hexadecanoate  (periplasm)
   Genes: NOBPDFOK_00564

454. Phospholipase A1 (phosphatidylglycerol, n-C16:0) (periplasm) (__Ecoli_panGEMs__PLIPA1G160pp)
   H2O + Phosphatidylglycerol (dihexadecanoyl, n-C16:0) → 2-Acyl-sn-glycero-3-phosphoglycerol (n-C16:0) + hydron + hexadecanoate  (periplasm)
   Genes: NOBPDFOK_00564

455. Phospholipase A1 (phosphatidate, n-C16:0) (periplasm) (__Ecoli_panGEMs__PLIPA1A160pp)
   H2O + 1,2-dihexadecanoyl-sn-glycerol-3-phosphate(2-) → 2-hexadecanoyl-sn-glycerol 3-phosphate + hexadecanoate  (periplasm)
   Genes: NOBPDFOK_00564

456. Cardiolipin synthase (periplasmic, n-C16:1) (__Ecoli_panGEMs__CLPNS161pp)
   2 Phosphatidylglycerol (dihexadec-9-enoyl, n-C16:1) ⇌ Cardiolipin (tetrahexadec-9-enoyl, n-C16:1) + glycerol  (periplasm)
   Genes: NOBPDFOK_03311 or NOBPDFOK_03784

457. Cardiolipin hydrolase (periplasm, n-C16:1) (__Ecoli_panGEMs__CLPNH161pp)
   Cardiolipin (tetrahexadec-9-enoyl, n-C16:1) + H2O → hydron + 1,2-dihexadec-9-enoyl-sn-glycerol 3-phosphate + Phosphatidylglycerol (dihexadec-9-enoyl, n-C16:1)  (periplasm)

458. Phosphatidate phosphatase (periplasmic, n-C16:1) (__Ecoli_panGEMs__PAPA161pp)
   H2O + 1,2-dihexadec-9-enoyl-sn-glycerol 3-phosphate → 1,2-di-palmitoleoyl-2-sn-glycerol + phosphate  (periplasm)
   Genes: NOBPDFOK_03281

459. Phospholipase A2 (phosphatidate, n-C16:1) (periplasm) (__Ecoli_panGEMs__PLIPA2A161pp)
   H2O + 1,2-dihexadec-9-enoyl-sn-glycerol 3-phosphate → 1-hexadec-9-enoyl-sn-glycerol 3-phosphate + hydron + palmitoleate  (periplasm)
   Genes: NOBPDFOK_00564

460. Lysophospholipase L1 (2-acylglycerophosphotidate, n-C16:1) (periplasm) (__Ecoli_panGEMs__LPLIPAL1A161pp)
   1-hexadec-9-enoyl-sn-glycerol 3-phosphate + H2O → sn-glycerol 3-phosphate(2-) + hydron + palmitoleate  (periplasm)
   Genes: NOBPDFOK_04053

461. Phospholipase A1 (phosphatidate, n-C16:1) (periplasm) (__Ecoli_panGEMs__PLIPA1A161pp)
   H2O + 1,2-dihexadec-9-enoyl-sn-glycerol 3-phosphate → 2-hexadec-9-enoyl-sn-glycerol 3-phosphate + palmitoleate  (periplasm)
   Genes: NOBPDFOK_00564

462. Phospholipase A1 (phosphatidylglycerol, n-C16:1) (periplasm) (__Ecoli_panGEMs__PLIPA1G161pp)
   H2O + Phosphatidylglycerol (dihexadec-9-enoyl, n-C16:1) → 2-Acyl-sn-glycero-3-phosphoglycerol (n-C16:1) + hydron + palmitoleate  (periplasm)
   Genes: NOBPDFOK_00564

463. Phospholipase A2 (phosphatidylglycerol, n-C16:1) (periplasm) (__Ecoli_panGEMs__PLIPA2G161pp)
   H2O + Phosphatidylglycerol (dihexadec-9-enoyl, n-C16:1) → 1-Acyl-sn-glycero-3-phosphoglycerol (n-C16:1) + hydron + palmitoleate  (periplasm)
   Genes: NOBPDFOK_00564

464. Lysophospholipase L1 (2-acylglycerophosphoglycerol, n-C16:1) (periplasm) (__Ecoli_panGEMs__LPLIPAL1G161pp)
   1-Acyl-sn-glycero-3-phosphoglycerol (n-C16:1) + H2O → sn-glycero-3-phosphoglycerol(1-) + hydron + palmitoleate  (periplasm)
   Genes: NOBPDFOK_04053

465. Cardiolipin synthase (periplasmic, n-C14:1) (__Ecoli_panGEMs__CLPNS141pp)
   2 Phosphatidylglycerol (ditetradec-7-enoyl, n-C14:1) ⇌ Cardiolipin (tetratetradec-7-enoyl, n-C14:1) + glycerol  (periplasm)
   Genes: NOBPDFOK_03311 or NOBPDFOK_03784

466. Cardiolipin hydrolase (periplasm, n-C14:1) (__Ecoli_panGEMs__CLPNH141pp)
   Cardiolipin (tetratetradec-7-enoyl, n-C14:1) + H2O → hydron + 1,2-ditetradec-7-enoyl-sn-glycerol 3-phosphate + Phosphatidylglycerol (ditetradec-7-enoyl, n-C14:1)  (periplasm)

467. Phosphatidate phosphatase (periplasmic, n-C14:1) (__Ecoli_panGEMs__PAPA141pp)
   H2O + 1,2-ditetradec-7-enoyl-sn-glycerol 3-phosphate → 1,2-di-(7Z-tetradecenoyl)-sn-glycerol + phosphate  (periplasm)
   Genes: NOBPDFOK_03281

468. Phospholipase A2 (phosphatidate, n-C14:1) (periplasm) (__Ecoli_panGEMs__PLIPA2A141pp)
   H2O + 1,2-ditetradec-7-enoyl-sn-glycerol 3-phosphate → 1-tetradec-7-enoyl-sn-glycerol 3-phosphate + hydron + myristoleate  (periplasm)
   Genes: NOBPDFOK_00564

469. Lysophospholipase L1 (2-acylglycerophosphotidate, n-C14:1) (periplasm) (__Ecoli_panGEMs__LPLIPAL1A141pp)
   1-tetradec-7-enoyl-sn-glycerol 3-phosphate + H2O → sn-glycerol 3-phosphate(2-) + hydron + myristoleate  (periplasm)
   Genes: NOBPDFOK_04053

470. Phospholipase A1 (phosphatidate, n-C14:1) (periplasm) (__Ecoli_panGEMs__PLIPA1A141pp)
   H2O + 1,2-ditetradec-7-enoyl-sn-glycerol 3-phosphate → 2-tetradec-7-enoyl-sn-glycerol 3-phosphate + myristoleate  (periplasm)
   Genes: NOBPDFOK_00564

471. Phospholipase A1 (phosphatidylglycerol, n-C14:1) (periplasm) (__Ecoli_panGEMs__PLIPA1G141pp)
   H2O + Phosphatidylglycerol (ditetradec-7-enoyl, n-C14:1) → 2-Acyl-sn-glycero-3-phosphoglycerol (n-C14:1) + hydron + myristoleate  (periplasm)
   Genes: NOBPDFOK_00564

472. Phospholipase A2 (phosphatidylglycerol, n-C14:1) (periplasm) (__Ecoli_panGEMs__PLIPA2G141pp)
   H2O + Phosphatidylglycerol (ditetradec-7-enoyl, n-C14:1) → 1-Acyl-sn-glycero-3-phosphoglycerol (n-C14:1) + hydron + myristoleate  (periplasm)
   Genes: NOBPDFOK_00564

473. Lysophospholipase L1 (2-acylglycerophosphoglycerol, n-C14:1) (periplasm) (__Ecoli_panGEMs__LPLIPAL1G141pp)
   1-Acyl-sn-glycero-3-phosphoglycerol (n-C14:1) + H2O → sn-glycero-3-phosphoglycerol(1-) + hydron + myristoleate  (periplasm)
   Genes: NOBPDFOK_04053

474. Phosphatidylglycerol phosphate phosphatase (periplasm, n-C14:1) (__Ecoli_panGEMs__PGPP141pp)
   H2O + Phosphatidylglycerophosphate (ditetradec-7-enoyl, n-C14:1) → Phosphatidylglycerol (ditetradec-7-enoyl, n-C14:1) + phosphate  (periplasm)
   Genes: NOBPDFOK_04132 or NOBPDFOK_03281

475. Phosphatidylglycerol phosphate phosphatase (periplasm, n-C16:0) (__Ecoli_panGEMs__PGPP160pp)
   H2O + Phosphatidylglycerophosphate (dihexadecanoyl, n-C16:0) → Phosphatidylglycerol (dihexadecanoyl, n-C16:0) + phosphate  (periplasm)
   Genes: NOBPDFOK_04132 or NOBPDFOK_03281

476. Phosphatidylglycerol phosphate phosphatase (periplasm, n-C18:0) (__Ecoli_panGEMs__PGPP180pp)
   H2O + Phosphatidylglycerophosphate (dioctadecanoyl, n-C18:0) → Phosphatidylglycerol (dioctadecanoyl, n-C18:0) + phosphate  (periplasm)
   Genes: NOBPDFOK_04132 or NOBPDFOK_03281

477. Lysophospholipase L2 (2-acylglycerophosphotidate, n-C14:1) (__Ecoli_panGEMs__LPLIPAL2A141)
   2-tetradec-7-enoyl-sn-glycerol 3-phosphate + H2O → sn-glycerol 3-phosphate(2-) + 2 hydron + myristoleate  (cytosol)
   Genes: NOBPDFOK_00560

478. Phosphatidylglycerol synthase (n-C16:0) (__Ecoli_panGEMs__PGSA160)
   CDP-dipalmitoyl-sn-glycerol(2-) + sn-glycerol 3-phosphate(2-) → cytidine 5'-monophosphate(2-) + hydron + Phosphatidylglycerophosphate (dihexadecanoyl, n-C16:0)  (cytosol)
   Genes: NOBPDFOK_02622

479. Phosphatidylglycerol phosphate phosphatase (n-C16:0) (__Ecoli_panGEMs__PGPP160)
   H2O + Phosphatidylglycerophosphate (dihexadecanoyl, n-C16:0) → Phosphatidylglycerol (dihexadecanoyl, n-C16:0) + phosphate  (cytosol)
   Genes: NOBPDFOK_04132 or NOBPDFOK_03281

480. Murein crosslinking transpeptidase 1A:(A2pm->D-ala) (periplasm) (__Ecoli_panGEMs__MCTP1App)
   Two linked disacharide pentapeptide murein units (uncrosslinked, middle of chain) → D-alanine + Two disacharide linked murein units, pentapeptide crosslinked tetrapeptide (A2pm->D-ala) (middle of chain)  (periplasm)
   Genes: (NOBPDFOK_03935 and NOBPDFOK_04519 and NOBPDFOK_01033) or (NOBPDFOK_03935 and NOBPDFOK_04519 and NOBPDFOK_04456)

481. Murein D,D-carboxypeptidase (murein5px4p) (periplasm) (__Ecoli_panGEMs__MDDCP1pp)
   H2O + Two disacharide linked murein units, pentapeptide crosslinked tetrapeptide (A2pm->D-ala) (middle of chain) → D-alanine + Two disacharide linked murein units, tetrapeptide corsslinked tetrapeptide (A2pm->D-ala) (middle of chain)  (periplasm)
   Genes: NOBPDFOK_03938 or NOBPDFOK_01221 or NOBPDFOK_03733 or NOBPDFOK_02442 or NOBPDFOK_04173 or NOBPDFOK_01989

482. Murein D,D-endopeptidase (murein4px4p) (periplasm) (__Ecoli_panGEMs__MDDEP1pp)
   H2O + Two disacharide linked murein units, tetrapeptide corsslinked tetrapeptide (A2pm->D-ala) (middle of chain) → Two linked disacharide tetrapeptide murein units (uncrosslinked, middle of chain)  (periplasm)
   Genes: NOBPDFOK_01221 or NOBPDFOK_02133 or NOBPDFOK_02322 or NOBPDFOK_02901 or NOBPDFOK_02676 or NOBPDFOK_02281 or NOBPDFOK_04173

483. Murein lytic transglycosylase (murein4p4p) (periplasm) (__Ecoli_panGEMs__MLTGY1pp)
   Two linked disacharide tetrapeptide murein units (uncrosslinked, middle of chain) → 2 N-Acetyl-D-glucosamine(anhydrous)N-Acetylmuramyl-tetrapeptide  (periplasm)
   Genes: NOBPDFOK_01442 or NOBPDFOK_04609 or NOBPDFOK_01631 or NOBPDFOK_01749 or NOBPDFOK_03403 or NOBPDFOK_01861 or NOBPDFOK_04393 or NOBPDFOK_03477

484. N-Acetyl-D-glucosamine(anhydrous)N-Acetylmuramyl-tetrapeptide amidase (periplasm) (__Ecoli_panGEMs__AGM4PApp)
   N-Acetyl-D-glucosamine(anhydrous)N-Acetylmuramyl-tetrapeptide + H2O → L-alanine-D-glutamate-meso-2,6-diaminoheptanedioate-D-alanine + N-Acetyl-D-glucosamine(anhydrous)N-Acetylmuramic acid  (periplasm)
   Genes: NOBPDFOK_01627 or NOBPDFOK_04841 or NOBPDFOK_01984 or NOBPDFOK_03705

485. Tetrapeptide L,D-carboxypeptidase (periplasm) (__Ecoli_panGEMs__4PCPpp)
   L-alanine-D-glutamate-meso-2,6-diaminoheptanedioate-D-alanine + H2O → L-alanine-D-glutamate-meso-2,6-diaminoheptanedioate + D-alanine  (periplasm)
   Genes: NOBPDFOK_02281

486. N-Acetyl-D-glucosamine(anhydrous)N-Acetylmuramyl-tetrapeptide L,D-carboxypeptidase (periplasmic) (__Ecoli_panGEMs__AGM4PCPpp)
   N-Acetyl-D-glucosamine(anhydrous)N-Acetylmuramyl-tetrapeptide + H2O → D-alanine + N-Acetyl-D-glucosamine(anhydrous)N-Acetylmuramyl-tripeptide  (periplasm)
   Genes: NOBPDFOK_02281

487. N-Acetyl-D-glucosamine(anhydrous)N-Acetylmuramyl-tripeptide amidase (periplasm) (__Ecoli_panGEMs__AGM3PApp)
   N-Acetyl-D-glucosamine(anhydrous)N-Acetylmuramyl-tripeptide + H2O → L-alanine-D-glutamate-meso-2,6-diaminoheptanedioate + N-Acetyl-D-glucosamine(anhydrous)N-Acetylmuramic acid  (periplasm)
   Genes: NOBPDFOK_04841 or NOBPDFOK_01984 or NOBPDFOK_01627 or NOBPDFOK_03705

488. Murein L,D-carboxypeptidase (murein4p4p) (periplasm) (__Ecoli_panGEMs__MLDCP1Bpp)
   H2O + Two linked disacharide tetrapeptide murein units (uncrosslinked, middle of chain) → D-alanine + Two linked disacharide tetrapeptide and tripeptide murein units (uncrosslinked, middle of chain)  (periplasm)
   Genes: NOBPDFOK_03647 or NOBPDFOK_02467 or NOBPDFOK_03461 or NOBPDFOK_02876 or NOBPDFOK_03754

489. Murein L,D-carboxypeptidase (murein4p3p) (periplasm) (__Ecoli_panGEMs__MLDCP2Bpp)
   H2O + Two linked disacharide tetrapeptide and tripeptide murein units (uncrosslinked, middle of chain) → D-alanine + Two linked disacharide tripeptide murein units (uncrosslinked, middle of chain)  (periplasm)
   Genes: NOBPDFOK_03461 or NOBPDFOK_03754 or NOBPDFOK_02467 or NOBPDFOK_02876 or NOBPDFOK_03647

490. Murein lytic transglycosylase (murein3p3p) (periplasm) (__Ecoli_panGEMs__MLTGY3pp)
   Two linked disacharide tripeptide murein units (uncrosslinked, middle of chain) → 2 N-Acetyl-D-glucosamine(anhydrous)N-Acetylmuramyl-tripeptide  (periplasm)
   Genes: NOBPDFOK_04609 or NOBPDFOK_01631 or NOBPDFOK_01749 or NOBPDFOK_03403 or NOBPDFOK_01442 or NOBPDFOK_01861 or NOBPDFOK_04393 or NOBPDFOK_03477

491. Murein lytic transglycosylase (murein4p3p) (periplasm) (__Ecoli_panGEMs__MLTGY2pp)
   Two linked disacharide tetrapeptide and tripeptide murein units (uncrosslinked, middle of chain) → N-Acetyl-D-glucosamine(anhydrous)N-Acetylmuramyl-tripeptide + N-Acetyl-D-glucosamine(anhydrous)N-Acetylmuramyl-tetrapeptide  (periplasm)
   Genes: NOBPDFOK_01442 or NOBPDFOK_04609 or NOBPDFOK_01631 or NOBPDFOK_01749 or NOBPDFOK_03403 or NOBPDFOK_01861 or NOBPDFOK_04393 or NOBPDFOK_03477

492. Murein L,D-carboxypeptidase (murein5px4p) (periplasm) (__Ecoli_panGEMs__MLDCP1App)
   H2O + Two disacharide linked murein units, pentapeptide crosslinked tetrapeptide (A2pm->D-ala) (middle of chain) → D-alanyl-D-alanine zwitterion + Two disacharide linked murein units, tripeptide crosslinked tetrapeptide (A2pm->D-ala) (middle of chain)  (periplasm)
   Genes: NOBPDFOK_03647 or NOBPDFOK_02467 or NOBPDFOK_03461 or NOBPDFOK_02876 or NOBPDFOK_03754

493. Murein D,D-endopeptidase (murein3px4p) (periplasm) (__Ecoli_panGEMs__MDDEP2pp)
   H2O + Two disacharide linked murein units, tripeptide crosslinked tetrapeptide (A2pm->D-ala) (middle of chain) → Two linked disacharide tetrapeptide and tripeptide murein units (uncrosslinked, middle of chain)  (periplasm)
   Genes: NOBPDFOK_01221 or NOBPDFOK_02133 or NOBPDFOK_02322 or NOBPDFOK_02901 or NOBPDFOK_02676 or NOBPDFOK_02281 or NOBPDFOK_04173

494. Murein D,D-endopeptidase (murein5px4p) (periplasm) (__Ecoli_panGEMs__MDDEP3pp)
   H2O + Two disacharide linked murein units, pentapeptide crosslinked tetrapeptide (A2pm->D-ala) (middle of chain) → Two linked disacharide pentapeptide and tetrapeptide murein units (uncrosslinked, middle of chain)  (periplasm)
   Genes: NOBPDFOK_01221 or NOBPDFOK_02133 or NOBPDFOK_02322 or NOBPDFOK_02281 or NOBPDFOK_04173 or NOBPDFOK_02901 or NOBPDFOK_02676

495. Murein D,D-carboxypeptidase (murein5p4p) (periplasm) (__Ecoli_panGEMs__MDDCP4pp)
   H2O + Two linked disacharide pentapeptide and tetrapeptide murein units (uncrosslinked, middle of chain) → D-alanine + Two linked disacharide tetrapeptide murein units (uncrosslinked, middle of chain)  (periplasm)
   Genes: NOBPDFOK_03938 or NOBPDFOK_01221 or NOBPDFOK_03733 or NOBPDFOK_02442 or NOBPDFOK_01989 or NOBPDFOK_04173

496. Murein crosslinking transpeptidase 1A:(A2pm->D-ala) (periplasm) (__Ecoli_panGEMs__MCTP2App)
   Three linked disacharide pentapeptide murein units (uncrosslinked, middle of chain) → 2 D-alanine + Three disacharide linked murein units (pentapeptide crosslinked tetrapeptide (A2pm->D-ala) tetrapeptide corsslinked tetrapeptide (A2pm->D-ala)) (middle of chain)  (periplasm)
   Genes: (NOBPDFOK_03935 and NOBPDFOK_04519 and NOBPDFOK_01033) or (NOBPDFOK_03935 and NOBPDFOK_04519 and NOBPDFOK_04456)

497. Murein D,D-carboxypeptidase (murein5px4px4p) (periplasm) (__Ecoli_panGEMs__MDDCP2pp)
   H2O + Three disacharide linked murein units (pentapeptide crosslinked tetrapeptide (A2pm->D-ala) tetrapeptide corsslinked tetrapeptide (A2pm->D-ala)) (middle of chain) → D-alanine + Three disacharide linked murein units (tetrapeptide crosslinked tetrapeptide (A2pm->D-ala) & tetrapeptide corsslinked tetrapeptide (A2pm->D-ala)) (middle of chain)  (periplasm)
   Genes: NOBPDFOK_03938 or NOBPDFOK_01221 or NOBPDFOK_03733 or NOBPDFOK_02442 or NOBPDFOK_01989 or NOBPDFOK_04173

498. Murein D,D-endopeptidase (murein4px4px4p) (periplasm) (__Ecoli_panGEMs__MDDEP4pp)
   H2O + Three disacharide linked murein units (tetrapeptide crosslinked tetrapeptide (A2pm->D-ala) & tetrapeptide corsslinked tetrapeptide (A2pm->D-ala)) (middle of chain) → Three disacharide linked murein units (tetrapeptide crosslinked tetrapeptide (A2pm->D-ala), one uncrosslinked tetrapaptide) (middle of chain)  (periplasm)
   Genes: NOBPDFOK_01221 or NOBPDFOK_02133 or NOBPDFOK_02322 or NOBPDFOK_04173 or NOBPDFOK_02281 or NOBPDFOK_02901 or NOBPDFOK_02676

499. Murein lytic transglycosylase (murein4px4p4p) (periplasm) (__Ecoli_panGEMs__MLTGY4pp)
   Three disacharide linked murein units (tetrapeptide crosslinked tetrapeptide (A2pm->D-ala), one uncrosslinked tetrapaptide) (middle of chain) → N-Acetyl-D-glucosamine(anhydrous)N-Acetylmuramyl-tetrapeptide + Two disacharide linked murein units, tetrapeptide corsslinked tetrapeptide (A2pm->D-ala) (middle of chain)  (periplasm)
   Genes: NOBPDFOK_04609 or NOBPDFOK_01631 or NOBPDFOK_01749 or NOBPDFOK_03403 or NOBPDFOK_01442 or NOBPDFOK_01861 or NOBPDFOK_04393 or NOBPDFOK_03477

500. Murein crosslinking transpeptidase 1B:(A2pm->A2pm) (periplasm) (__Ecoli_panGEMs__MCTP1Bpp)
   Two linked disacharide pentapeptide murein units (uncrosslinked, middle of chain) → D-alanyl-D-alanine zwitterion + Two disacharide linked murein units, pentapeptide corsslinked tripeptide (A2pm->A2pm) (middle of chain)  (periplasm)
   Genes: NOBPDFOK_02876 or NOBPDFOK_03647

501. Murein L,D-carboxypeptidase (murein5px3p) (periplasm) (__Ecoli_panGEMs__MLDCP3App)
   H2O + Two disacharide linked murein units, pentapeptide corsslinked tripeptide (A2pm->A2pm) (middle of chain) → D-alanyl-D-alanine zwitterion + Two disacharide linked murein units, tripeptide crosslinked tripeptide (A2pm->A2pm) (middle of chain)  (periplasm)
   Genes: NOBPDFOK_03647 or NOBPDFOK_02467 or NOBPDFOK_03461 or NOBPDFOK_02876 or NOBPDFOK_03754

502. Murein L,D-endopeptidase (murein3px3p) (periplasm) (__Ecoli_panGEMs__MLDEP1pp)
   H2O + Two disacharide linked murein units, tripeptide crosslinked tripeptide (A2pm->A2pm) (middle of chain) → Two linked disacharide tripeptide murein units (uncrosslinked, middle of chain)  (periplasm)
   Genes: NOBPDFOK_02133

503. Murein L,D-endopeptidase (murein5px3p) (periplasm) (__Ecoli_panGEMs__MLDEP2pp)
   H2O + Two disacharide linked murein units, pentapeptide corsslinked tripeptide (A2pm->A2pm) (middle of chain) → Two linked disacharide pentapeptide and tripeptide murein units (uncrosslinked, middle of chain)  (periplasm)
   Genes: NOBPDFOK_02133

504. Murein D,D-carboxypeptidase (murein5p3p) (periplasm) (__Ecoli_panGEMs__MDDCP5pp)
   H2O + Two linked disacharide pentapeptide and tripeptide murein units (uncrosslinked, middle of chain) → D-alanine + Two linked disacharide tetrapeptide and tripeptide murein units (uncrosslinked, middle of chain)  (periplasm)
   Genes: NOBPDFOK_03938 or NOBPDFOK_01221 or NOBPDFOK_03733 or NOBPDFOK_02442 or NOBPDFOK_01989 or NOBPDFOK_04173

505. DsbC:glutathione thiotransferase (__Ecoli_panGEMs__DSBCGT)
   Protein disulfide isomerase II (oxidized) + 2 glutathionate(1-) → Protein disulfide isomerase II (reduced) + glutathione disulfide(2-)  (periplasm)
   Genes: NOBPDFOK_01522

506. DsbG:glutathione thiotransferase (__Ecoli_panGEMs__DSBGGT)
   Periplasmic disulfide isomerase/thiol-disulphide oxidase (oxidized) + 2 glutathionate(1-) → Periplasmic disulfide isomerase/thiol-disulphide oxidase (reduced) + glutathione disulfide(2-)  (periplasm)
   Genes: NOBPDFOK_03965

507. Phospholipase A2 (phosphatidylethanolamine, n-C14:1) (periplasm) (__Ecoli_panGEMs__PLIPA2E141pp)
   H2O + Phosphatidylethanolamine (ditetradec-7-enoyl, n-C14:1) → 1-Acyl-sn-glycero-3-phosphoethanolamine (n-C14:1) + hydron + myristoleate  (periplasm)
   Genes: NOBPDFOK_00564

508. Lysophospholipase L1 (2-acylglycerophosphoethanolamine, n-C14:1) (periplasm) (__Ecoli_panGEMs__LPLIPAL1E141pp)
   1-Acyl-sn-glycero-3-phosphoethanolamine (n-C14:1) + H2O → glycerophosphatidylethanolamine + hydron + myristoleate  (periplasm)
   Genes: NOBPDFOK_04053

509. Phospholipase A2 (phosphatidylethanolamine, n-C18:1) (periplasm) (__Ecoli_panGEMs__PLIPA2E181pp)
   H2O + Phosphatidylethanolamine (dioctadec-11-enoyl, n-C18:1) → 1-Acyl-sn-glycero-3-phosphoethanolamine (n-C18:1) + hydron + oleate  (periplasm)
   Genes: NOBPDFOK_00564

510. Lysophospholipase L1 (2-acylglycerophosphoethanolamine, n-C18:1) (periplasm) (__Ecoli_panGEMs__LPLIPAL1E181pp)
   1-Acyl-sn-glycero-3-phosphoethanolamine (n-C18:1) + H2O → glycerophosphatidylethanolamine + hydron + oleate  (periplasm)
   Genes: NOBPDFOK_04053

511. Phospholipase A2 (phosphatidylethanolamine, n-C14:0) (periplasm) (__Ecoli_panGEMs__PLIPA2E140pp)
   H2O + Phosphatidylethanolamine (ditetradecanoyl, n-C14:0) → 1-myristoyl-sn-glycero-3-phosphoethanolamine zwitterion + hydron + tetradecanoate  (periplasm)
   Genes: NOBPDFOK_00564

512. Murein D,D-carboxypeptidase (murein5p5p) (periplasm) (__Ecoli_panGEMs__MDDCP3pp)
   H2O + Two linked disacharide pentapeptide murein units (uncrosslinked, middle of chain) → D-alanine + Two linked disacharide pentapeptide and tetrapeptide murein units (uncrosslinked, middle of chain)  (periplasm)
   Genes: NOBPDFOK_03938 or NOBPDFOK_01221 or NOBPDFOK_03733 or NOBPDFOK_02442 or NOBPDFOK_01989 or NOBPDFOK_04173

513. N-Acetyl-D-glucosamine(anhydrous)N-Acetylmuramyl-tetrapeptide beta -1,4-N-acetylglucosaminidase (__Ecoli_panGEMs__AGM4PH)
   N-Acetyl-D-glucosamine(anhydrous)N-Acetylmuramyl-tetrapeptide + H2O → N-acetyl-D-glucosamine + 1,6-anhydrous-N-Acetylmuramyl-tetrapeptide  (cytosol)
   Genes: NOBPDFOK_03467

514. Anhydrous-N-Acetylmuramyl-tetrapeptide L,D-carboxypeptidase (__Ecoli_panGEMs__AM4PCP)
   1,6-anhydrous-N-Acetylmuramyl-tetrapeptide + H2O → D-alanine + 1,6-anhydrous-N-Acetylmuramyl-tripeptide  (cytosol)
   Genes: NOBPDFOK_03404

515. Anhydrous-N-Acetylmuramyl-tetrapeptide amidase (__Ecoli_panGEMs__AM4PA)
   1,6-anhydrous-N-Acetylmuramyl-tetrapeptide + H2O → L-alanine-D-glutamate-meso-2,6-diaminoheptanedioate-D-alanine + 1,6-anhydro-N-acetyl-beta-muramate  (cytosol)
   Genes: NOBPDFOK_04495

516. Murein L,D-carboxypeptidase (murein5p5p) (periplasm) (__Ecoli_panGEMs__MLDCP2App)
   H2O + Two linked disacharide pentapeptide murein units (uncrosslinked, middle of chain) → D-alanyl-D-alanine zwitterion + Two linked disacharide pentapeptide and tripeptide murein units (uncrosslinked, middle of chain)  (periplasm)
   Genes: NOBPDFOK_03461 or NOBPDFOK_02876 or NOBPDFOK_03754 or NOBPDFOK_03647 or NOBPDFOK_02467

517. Phosphatidylglycerol phosphate phosphatase (periplasm, n-C14:0) (__Ecoli_panGEMs__PGPP120pp)
   H2O + Phosphatidylglycerophosphate (didodecanoyl, n-C12:0) → Phosphatidylglycerol (didodecanoyl, n-C12:0) + phosphate  (periplasm)
   Genes: NOBPDFOK_04132 or NOBPDFOK_03281

518. Phosphatidylglycerol phosphate phosphatase (periplasm, n-C18:1) (__Ecoli_panGEMs__PGPP181pp)
   H2O + Phosphatidylglycerophosphate (dioctadec-11-enoyl, n-C18:1) → Phosphatidylglycerol (dioctadec-11-enoyl, n-C18:1) + phosphate  (periplasm)
   Genes: NOBPDFOK_04132 or NOBPDFOK_03281

519. Lysophospholipase L2 (2-acylglycerophosphoglycerol, n-C14:0) (__Ecoli_panGEMs__LPLIPAL2G140)
   2-Acyl-sn-glycero-3-phosphoglycerol (n-C14:0) + H2O → sn-glycero-3-phosphoglycerol(1-) + hydron + tetradecanoate  (cytosol)
   Genes: NOBPDFOK_00560

520. Lysophospholipase L2 (2-acylglycerophosphoglycerol, n-C16:0) (__Ecoli_panGEMs__LPLIPAL2G160)
   2-Acyl-sn-glycero-3-phosphoglycerol (n-C16:0) + H2O → sn-glycero-3-phosphoglycerol(1-) + hydron + hexadecanoate  (cytosol)
   Genes: NOBPDFOK_00560

521. Lysophospholipase L2 (2-acylglycerophosphoglycerol, n-C12:0) (__Ecoli_panGEMs__LPLIPAL2G120)
   2-Acyl-sn-glycero-3-phosphoglycerol (n-C12:0) + H2O → dodecanoate + sn-glycero-3-phosphoglycerol(1-) + hydron  (cytosol)
   Genes: NOBPDFOK_00560

522. Phosphoethanolamine transferase (c-C16:1) (__Ecoli_panGEMs__PETNT161pp)
   (Kdo)2-lipid A(6-) (E. coli) + Phosphatidylethanolamine (dihexadec-9enoyl, n-C16:1) → 1,2-di-palmitoleoyl-2-sn-glycerol + Phosphoethanolamine KDO(2)-lipid (A)  (periplasm)
   Genes: NOBPDFOK_00873

523. Phosphatidylserine syntase (n-C16:0) (__Ecoli_panGEMs__PSSA160)
   CDP-dipalmitoyl-sn-glycerol(2-) + L-serine → cytidine 5'-monophosphate(2-) + hydron + Phosphatidylserine (dihexadecanoyl, n-C16:0)  (cytosol)
   Genes: NOBPDFOK_01834

524. Phosphatidylglycerol phosphate phosphatase (periplasm, n-C16:1) (__Ecoli_panGEMs__PGPP161pp)
   H2O + Phosphatidylglycerophosphate (dihexadec-9-enoyl, n-C16:1) → Phosphatidylglycerol (dihexadec-9-enoyl, n-C16:1) + phosphate  (periplasm)
   Genes: NOBPDFOK_04132 or NOBPDFOK_03281

525. Phospholipase A1 (phosphatidylethanolamine, n-C14:1) (periplasm) (__Ecoli_panGEMs__PLIPA1E141pp)
   H2O + Phosphatidylethanolamine (ditetradec-7-enoyl, n-C14:1) → 2-Acyl-sn-glycero-3-phosphoethanolamine (n-C14:1) + hydron + myristoleate  (periplasm)
   Genes: NOBPDFOK_00564

526. Lysophospholipase L2 (2-acylglycerophosphoethanolamine, n-C12:0) (__Ecoli_panGEMs__LPLIPAL2E120)
   2-Acyl-sn-glycero-3-phosphoethanolamine (n-C12:0) + H2O → dodecanoate + glycerophosphatidylethanolamine + hydron  (cytosol)
   Genes: NOBPDFOK_00560

527. Phospholipase A2 (phosphatidylethanolamine, n-C12:0) (periplasm) (__Ecoli_panGEMs__PLIPA2E120pp)
   H2O + Phosphatidylethanolamine (didodecanoyl, n-C12:0) → PE(12:0/0:0) + dodecanoate + hydron  (periplasm)
   Genes: NOBPDFOK_00564

528. Lysophospholipase L2 (2-acylglycerophosphotidate, n-C12:0) (__Ecoli_panGEMs__LPLIPAL2A120)
   2-dodecanoyl-sn-glycerol 3-phosphate + H2O → dodecanoate + sn-glycerol 3-phosphate(2-) + 2 hydron  (cytosol)
   Genes: NOBPDFOK_00560

529. Phospholipase A2 (phosphatidylethanolamine, n-C16:1) (periplasm) (__Ecoli_panGEMs__PLIPA2E161pp)
   H2O + Phosphatidylethanolamine (dihexadec-9enoyl, n-C16:1) → 1-Acyl-sn-glycero-3-phosphoethanolamine (n-C16:1) + hydron + palmitoleate  (periplasm)
   Genes: NOBPDFOK_00564

530. Lysophospholipase L1 (2-acylglycerophosphoethanolamine, n-C16:1) (periplasm) (__Ecoli_panGEMs__LPLIPAL1E161pp)
   1-Acyl-sn-glycero-3-phosphoethanolamine (n-C16:1) + H2O → glycerophosphatidylethanolamine + hydron + palmitoleate  (periplasm)
   Genes: NOBPDFOK_04053

531. Lysophospholipase L2 (2-acylglycerophosphotidate, n-C14:0) (__Ecoli_panGEMs__LPLIPAL2A140)
   2-tetradecanoyl-sn-glycerol 3-phosphate + H2O → sn-glycerol 3-phosphate(2-) + 2 hydron + tetradecanoate  (cytosol)
   Genes: NOBPDFOK_00560

532. Lysophospholipase L2 (2-acylglycerophosphotidate, n-C16:0) (__Ecoli_panGEMs__LPLIPAL2A160)
   2-hexadecanoyl-sn-glycerol 3-phosphate + H2O → sn-glycerol 3-phosphate(2-) + 2 hydron + hexadecanoate  (cytosol)
   Genes: NOBPDFOK_00560

533. Lysophospholipase L2 (2-acylglycerophosphotidate, n-C16:1) (__Ecoli_panGEMs__LPLIPAL2A161)
   2-hexadec-9-enoyl-sn-glycerol 3-phosphate + H2O → sn-glycerol 3-phosphate(2-) + 2 hydron + palmitoleate  (cytosol)
   Genes: NOBPDFOK_00560

534. Lysophospholipase L2 (2-acylglycerophosphotidate, n-C18:0) (__Ecoli_panGEMs__LPLIPAL2A180)
   2-octadecanoyl-sn-glycerol 3-phosphate + H2O → sn-glycerol 3-phosphate(2-) + 2 hydron + octadecanoate  (cytosol)
   Genes: NOBPDFOK_00560

535. Lysophospholipase L2 (2-acylglycerophosphotidate, n-C18:1) (__Ecoli_panGEMs__LPLIPAL2A181)
   2-octadec-11-enoyl-sn-glycerol 3-phosphate + H2O → sn-glycerol 3-phosphate(2-) + 2 hydron + oleate  (cytosol)
   Genes: NOBPDFOK_00560

536. Cyclic pyranopterin monophosphate synthase (__Ecoli_panGEMs__CPMPS)
   GTP(4-) + H2O → Cyclic pyranopterin monophosphate + diphosphate(3-)  (cytosol)
   Genes: NOBPDFOK_03792 and NOBPDFOK_03794

537. Lipoate-ATP adenylate transferase (__Ecoli_panGEMs__LIPATPT)
   ATP(4-) + (R)-lipoic acid → Lipoyl-AMP + diphosphate(3-)  (cytosol)
   Genes: NOBPDFOK_04615

538. Lipoyl-adenylate protein ligase (__Ecoli_panGEMs__LIPAMPL)
   Lipoyl-AMP → adenosine 5'-monophosphate(2-) + Lipoate (protein bound)  (cytosol)
   Genes: NOBPDFOK_04615

539. 1-O-Methyl-Beta-D-glucuronidase (__Ecoli_panGEMs__METGLCUR)
   H2O + 1-O-methyl-Beta-D-glucuronate → D-glucopyranuronate + methanol  (cytosol)
   Genes: NOBPDFOK_02940

540. Enterochelin Esterase (Fe containing) (__Ecoli_panGEMs__FEENTERES)
   Fe-enterobactin + H2O → 2-3-dihydroxybenzoylserine trimer-Fe-III  (cytosol)
   Genes: NOBPDFOK_03986

541. Fe(III)-(2,3-dihydroxybenzoylserine)3 reductase via NADPH (__Ecoli_panGEMs__FE3DHBZS3R)
   2 2-3-dihydroxybenzoylserine trimer-Fe-III + NADPH(4-) → 2 2-3-dihydroxybenzoylserine trimer + 2 iron(2+) + 3 hydron + NADP(3-)  (cytosol)
   Genes: NOBPDFOK_01332

542. tellurite methyltransferase (TEO2M)
   (S)-S-adenosyl-L-methionine + tellurite → S-adenosyl-L-homocysteine zwitterion + methanetelluronate(1-)  (cytosol)
   Genes: NOBPDFOK_03145

543. Phospho-AI-2 isomerase (__Ecoli_panGEMs__PAI2I)
   (2S)-2-hydroxy-3,4-diketopentyl phosphate(2-) → 3-hydroxy-5-phosphonooxypentane-2,4-dione  (cytosol)
   Genes: NOBPDFOK_03054

544. ?-D-xyloside xylohydrolase (__Ecoli_panGEMs__XYHDL)
   H2O + Isoprimeverose → D-glucopyranose + D-xylopyranose  (cytosol)
   Genes: NOBPDFOK_00757

545. Phosphoethanolamine transferase (c-C16:1) (__Ecoli_panGEMs__PETNT181pp)
   (Kdo)2-lipid A(6-) (E. coli) + Phosphatidylethanolamine (dioctadec-11-enoyl, n-C18:1) → 1,2-di-[(11Z)-octadecenoyl]glycerol + Phosphoethanolamine KDO(2)-lipid (A)  (periplasm)
   Genes: NOBPDFOK_00873

546. Acid phosphatase (FMN) (__Ecoli_panGEMs__ACP1p)
   FMN + H2O → phosphate + riboflavin  (periplasm)
   Genes: NOBPDFOK_04165

547. 2-hydroxycyclohepta-1,4,6-triene-1-carboxyl-CoA thioesterase (__Ecoli_panGEMs__2HPTCOAT)
   2-hydroxycyclohepta-1,4,6-triene-1-carboxyl-CoA + H2O → 2-hydroxycyclohepta-1,4,6-triene-1-carboxylate + coenzyme A(4-)  (cytosol)
   Genes: NOBPDFOK_03168

548. Ferrichrome Fe(III)-loading reaction (spontaneous) (__Ecoli_panGEMs__FECRMexs)
   iron(3+) + Ferrichrome minus Fe(III) → Ferrichrome  (extracellular space)
   Genes: GAP

549. Aerobactin Fe-loading reaction (spontaneous) (__Ecoli_panGEMs__ARBTNexs)
   aerobactinate(3-) + iron(3+) → Aerobactin  (extracellular space)
   Genes: GAP

550. Ferroxamine Fe3-loading reaction (spontaneous) (__Ecoli_panGEMs__FEOXAMexs)
   iron(3+) + Ferroxamine minus Fe(3) → Generic ferrioxamine-Fe-III  (extracellular space)
   Genes: GAP

551. Enterobactin Fe(III) binding (spontaneous) (__Ecoli_panGEMs__FEENTERexs)
   enterobactin + iron(3+) → Fe-enterobactin  (extracellular space)
   Genes: GAP

552. Fe(III) hydroxamate Fe-loading reaction (spontaneaous) (__Ecoli_panGEMs__FE3HOXexs)
   iron(3+) + Fe(III)hydoxamate, unloaded → Fe(III)hydroxamate  (extracellular space)
   Genes: GAP

553. Coprogen Fe-loading reaction (spontaneaous) (__Ecoli_panGEMs__CPGNexs)
   Coprogen unloaded (no Fe(III)) + iron(3+) → Coprogen  (extracellular space)
   Genes: GAP

554. O16 antigen polymerase (periplasm) (__Ecoli_panGEMs__O16AP1pp)
   2 O16 antigen undecaprenyl diphosphate → hydron + (O16 antigen)x2 undecaprenyl diphosphate + ditrans,polycis-undecaprenyl diphosphate(3-)  (periplasm)
   Genes: GAP

555. O16 antigen polymerase (periplasm) (__Ecoli_panGEMs__O16AP2pp)
   (O16 antigen)x2 undecaprenyl diphosphate + O16 antigen undecaprenyl diphosphate → hydron + (O16 antigen)x3 undecaprenyl diphosphate + ditrans,polycis-undecaprenyl diphosphate(3-)  (periplasm)
   Genes: GAP

556. O16 antigen polymerase (periplasm) (__Ecoli_panGEMs__O16AP3pp)
   (O16 antigen)x3 undecaprenyl diphosphate + O16 antigen undecaprenyl diphosphate → hydron + (O16 antigen)x4 undecaprenyl diphosphate + ditrans,polycis-undecaprenyl diphosphate(3-)  (periplasm)
   Genes: GAP

557. O16 anitgen (x4) ligase (periplasm) (__Ecoli_panGEMs__O16A4Lpp)
   Core oligosaccharide lipid A + (O16 antigen)x4 undecaprenyl diphosphate → hydron + (O16 antigen)x4 core oligosaccharide lipid A + ditrans,polycis-undecaprenyl diphosphate(3-)  (periplasm)
   Genes: GAP

558. Dicitrate Fe(III) binding (spontaneous) (__Ecoli_panGEMs__FE3DCITexs)
   2 citrate(3-) + iron(3+) → Fe(III)dicitrate  (extracellular space)
   Genes: GAP

559. aconitase (half-reaction A, Citrate hydro-lyase) (ACONTa_1)
   citrate(3-) ⇌ cis-aconitate(3-) + H2O  (cytosol)
   Genes: NOBPDFOK_04487 or NOBPDFOK_03283

560. Fe-enterobactin reduction via nadph (__Ecoli_panGEMs__FEENTERR4)
   2 Fe-enterobactin + NADPH(4-) → 2 enterobactin + 2 iron(2+) + hydron + NADP(3-)  (cytosol)
   Genes: NOBPDFOK_01332

561. Ferric-dicitrate reductase via nadph (__Ecoli_panGEMs__FE3DCITR5)
   2 Fe(III)dicitrate + NADPH(4-) → 4 citrate(3-) + 2 iron(2+) + hydron + NADP(3-)  (cytosol)
   Genes: NOBPDFOK_01332